bin_006 (David-Lee86/min-com-choc): tRNA charging
Organism: an organism or community that the file does not name
21 reactions and 41 genes.

reaction | equation | compartment | EC | gene rule | PMID
TRYPTOPHAN--TRNA-LIGASE-RXN: L-tryptophan-tRNATrp ligase (AMP-forming) | L-tryptophan + a tRNATrp + ATP => AMP + diphosphate + an L-tryptophanyl-[tRNATrp] | cytosol | - | (bin_006_contig59_183429_184436_+) or (bin_006_contig58_3422_3730_+) or (bin_006_contig58_3741_3965_+) or (bin_006_contig58_3982_4299_+) | -
ISOLEUCINE--TRNA-LIGASE-RXN | a tRNAIle + L-isoleucine + ATP => an L-isoleucyl-[tRNAIle] + diphosphate + AMP | cytosol | - | (bin_006_contig64_269407_269850_+) or (bin_006_contig64_269873_272221_+) | -
CYSTEINE--TRNA-LIGASE-RXN | a tRNACys + L-cysteine + ATP => an L-cysteinyl-[tRNACys] + diphosphate + AMP | cytosol | - | bin_006_contig33_117464_118849_+ | -
ALANINE--TRNA-LIGASE-RXN | a tRNAAla + L-alanine + ATP => an L-alanyl-[tRNAAla] + diphosphate + AMP | cytosol | - | (bin_006_contig44_156218_156706_+) or (bin_006_contig44_154728_156173_+) or (bin_006_contig44_154081_154707_+) | -
GLURS-RXN: Glutamate--tRNA ligase | a tRNAglu + L-glutamate + ATP => an L-glutamyl-[tRNAGlu] + diphosphate + AMP | cytosol | - | (bin_006_contig52_17734_18465_-) or (bin_006_contig52_18507_19148_-) | -
ASPARAGINE--TRNA-LIGASE-RXN | tRNAAsn + L-asparagine + ATP => an L-asparaginyl-[tRNAAsn] + diphosphate + AMP | cytosol | - | bin_006_contig33_346335_347735_- | -
VALINE--TRNA-LIGASE-RXN: L-valine:tRNAVal ligase (AMP-forming) | a tRNAVal + L-valine + ATP => an L-valyl-[tRNAVal] + diphosphate + AMP | cytosol | - | bin_006_contig63_159616_162471_- | -
RXN-16165 | initiator tRNAMet + L-methionine + ATP => an L-methionyl-[initiator tRNAMet] + diphosphate + AMP | cytosol | - | (bin_006_contig9_273937_274155_+) or (bin_006_contig9_274931_276001_+) or (bin_006_contig9_274164_275051_+) | -
METHIONINE--TRNA-LIGASE-RXN: L-methionine:tRNAMet ligase (AMP-forming) | elongator tRNAMet + L-methionine + ATP => an L-methionyl-[elongator tRNAMet] + diphosphate + AMP | cytosol | - | (bin_006_contig9_273937_274155_+) or (bin_006_contig9_274931_276001_+) or (bin_006_contig9_274164_275051_+) | -
ARGININE--TRNA-LIGASE-RXN | a tRNAArg + L-arginine + ATP => an L-arginyl-[tRNAArg] + diphosphate + AMP | cytosol | - | bin_006_contig9_26453_28063_+ | -
SERINE--TRNA-LIGASE-RXN: L-serine:tRNASer ligase (AMP-forming) | a tRNAser + L-serine + ATP => an L-seryl-[tRNAser] + diphosphate + AMP | cytosol | - | (bin_006_contig33_303792_304181_+) or (bin_006_contig33_304208_304954_+) | -
THREONINE--TRNA-LIGASE-RXN: L-threonine:tRNAThr ligase (AMP-forming) | a tRNAThr + L-threonine + ATP => an L-threonyl-[tRNAThr] + diphosphate + AMP | cytosol | - | bin_006_contig16_66191_68119_- | -
PHENYLALANINE--TRNA-LIGASE-RXN: L-phenylalanine:tRNAPhe ligase (AMP-forming) | a tRNAPhe + L-phenylalanine + ATP => an L-phenylalanyl-[tRNAPhe] + diphosphate + AMP | cytosol | - | (bin_006_contig16_63958_64521_-) or (bin_006_contig16_63660_63866_-) or (bin_006_contig16_61096_62385_-) or (bin_006_contig16_62674_63645_-) | -
ASPARTATE--TRNA-LIGASE-RXN | tRNAasp + L-aspartate + ATP => an L-aspartyl-[tRNAasp] + diphosphate + AMP | cytosol | - | bin_006_contig9_18630_20432_- | -
HISTIDINE--TRNA-LIGASE-RXN | a tRNAHis + L-histidine + ATP => an L-histidyl-[tRNAHis] + diphosphate + AMP | cytosol | - | bin_006_contig52_106692_108005_- | -
TYROSINE--TRNA-LIGASE-RXN: L-tyrosine:tRNATyr ligase (AMP-forming) | a tRNATyr + L-tyrosine + ATP => an L-tyrosyl-[tRNATyr] + diphosphate + AMP | cytosol | - | (bin_006_contig16_26424_27095_-) or (bin_006_contig16_27065_27697_-) | -
GLYCINE--TRNA-LIGASE-RXN | a tRNAGly + glycine + ATP => a glycyl-[tRNAGly] + diphosphate + AMP | cytosol | - | (bin_006_contig59_95782_96027_+) or (bin_006_contig59_94782_95693_+) or (bin_006_contig59_96066_97772_+) | -
LYSINE--TRNA-LIGASE-RXN: L-lysine-transfer RNA ligase | L-lysine + a tRNALys + ATP => an L-lysyl-[tRNALys] + diphosphate + AMP | cytosol | - | (bin_006_contig49_182685_183635_+) or (bin_006_contig49_182116_182553_+) | -
PROLINE--TRNA-LIGASE-RXN: L-proline:tRNAPro ligase (AMP-forming) | a tRNAPro + L-proline + ATP => an L-prolyl-[tRNAPro] + diphosphate + AMP | cytosol | - | bin_006_contig64_414606_416144_- | -
GLUTAMINE--TRNA-LIGASE-RXN: GlnRS | a tRNAGln + L-glutamine + ATP => an L-glutaminyl-[tRNAGln] + diphosphate + AMP | cytosol | - | (bin_006_contig6_1418_1771_-) or (bin_006_contig6_301_753_-) or (bin_006_contig33_171198_172901_+) or (bin_006_contig6_802_1398_-) | -
LEUCINE--TRNA-LIGASE-RXN: L-leucine:tRNALeu ligase (AMP-forming) | a tRNALeu + L-leucine + ATP => an L-leucyl-[tRNALeu] + diphosphate + AMP | cytosol | - | (bin_006_contig33_151585_153186_-) or (bin_006_contig33_153228_154202_-) | -

Genes: bin_006_contig59_183429_184436_+, bin_006_contig58_3422_3730_+, bin_006_contig58_3741_3965_+, bin_006_contig58_3982_4299_+, bin_006_contig64_269407_269850_+, bin_006_contig64_269873_272221_+, bin_006_contig33_117464_118849_+, bin_006_contig44_156218_156706_+, bin_006_contig44_154728_156173_+, bin_006_contig44_154081_154707_+, bin_006_contig52_17734_18465_-, bin_006_contig52_18507_19148_-, bin_006_contig33_346335_347735_-, bin_006_contig63_159616_162471_-, bin_006_contig9_273937_274155_+, bin_006_contig9_274931_276001_+, bin_006_contig9_274164_275051_+, bin_006_contig9_26453_28063_+, bin_006_contig33_303792_304181_+, bin_006_contig33_304208_304954_+, bin_006_contig16_66191_68119_-, bin_006_contig16_63958_64521_-, bin_006_contig16_63660_63866_-, bin_006_contig16_61096_62385_-, bin_006_contig16_62674_63645_-, bin_006_contig9_18630_20432_-, bin_006_contig52_106692_108005_-, bin_006_contig16_26424_27095_-, bin_006_contig16_27065_27697_-, bin_006_contig59_95782_96027_+, bin_006_contig59_94782_95693_+, bin_006_contig59_96066_97772_+, bin_006_contig49_182685_183635_+, bin_006_contig49_182116_182553_+, bin_006_contig64_414606_416144_-, bin_006_contig6_1418_1771_-, bin_006_contig6_301_753_-, bin_006_contig33_171198_172901_+, bin_006_contig6_802_1398_-, bin_006_contig33_151585_153186_-, bin_006_contig33_153228_154202_-